One subsystem of blankName (QuantitativeBiology/ai-hackathon-humangem), a genome-scale metabolic model of Homo sapiens: 95 reactions and 69 genes.

- dimethylallyl-PP + farnesyl-PP → PPi + trans,trans,cis-geranyl-geranyl-pp in the cytosol. MAR01532 (EC 2.5.1.10), encoded by GGPS1 or FDPS. PMID 9741684, 9054372.
- 16 isopentenyl-pPP + trans,trans,cis-geranyl-geranyl-pp → dehydrodolichol-diphosphate + 16 PPi in the cytosol. (2E,6E)-farnesyl-diphosphate:isopentenyl-diphosphate cistransferase (adding 10-55 isopentenyl units) (EC 2.5.1.87), encoded by DHDDS.
- dehydrodolichol-diphosphate + H2O → dehydrodolichol-phosphate + H+ + Pi in the cytosol. MAR07258, no gene assigned.
- dehydrodolichol-phosphate + H2O → dehydrodolichol + Pi in the cytosol. MAR07259, no gene assigned.
- dehydrodolichol + H+ + NADPH → dolichol + NADP+ in the cytosol. MAR07260, no gene assigned.
- CTP + dolichol → CDP + dolichyl-phosphate + H+ in the cytosol. CTP:dolichol O-phosphotransferase (EC 2.7.1.108), encoded by DOLK.
- dolichyl-phosphate + UDP-N-acetylglucosamine → N-acetyl-D-glucosaminyldiphosphodolichol + UMP in the cytosol. UDP-N-acetyl-D-glucosamine:dolichyl-phosphate N-acetyl-D-glucosamine phosphotransferase (EC 2.7.8.15), encoded by DPAGT1.
- N-acetyl-D-glucosaminyldiphosphodolichol + UDP-N-acetylglucosamine → H+ + N,N-chitobiosyldiphosphodolichol + UDP in the cytosol. MAR07265 (EC 2.4.1.141), encoded by ALG13 or ALG14.
- GDP-mannose + N,N-chitobiosyldiphosphodolichol → beta-D-mannosyldiacetylchitobiosyldiphosphodolichol + GDP + H+ in the cytosol. MAR07266 (EC 2.4.1.142), encoded by ALG1.
- beta-D-mannosyldiacetylchitobiosyldiphosphodolichol + GDP-mannose → alpha-D-mannosyl-beta-D-mannosyl-diacetylchitobiosyldiphosphodolichol + GDP + H+ in the cytosol. GDPmannose:glycolipid 1,3-alpha-D-mannosyltransferase (EC 2.4.1.132), encoded by ALG2.
- alpha-D-mannosyl-beta-D-mannosyl-diacetylchitobiosyldiphosphodolichol + GDP-mannose → G00005 + GDP + H+ in the cytosol. GDP-D-mannose:D-Man-alpha-(1->3)-D-Man-beta-(1->4)-D-GlcNAc-beta-(1->4)-D-GlcNAc-diphosphodolichol alpha-6-mannosyltransferase (EC 2.4.1.257), encoded by ALG2.
- G00005 + GDP-mannose → G10526 + GDP + H+ in the cytosol. GDP-mannose:glycolipid 1,2-alpha-D-mannosyltransferase (EC 2.4.1.131), encoded by ALG11.
- G10526 + GDP-mannose → G00006 + GDP + H+ in the cytosol. GDP-mannose:glycolipid 1,2-alpha-D-mannosyltransferase (EC 2.4.1.131), encoded by ALG11.
- dolichyl-phosphate + GDP-mannose → dolichyl-phosphate-D-mannose + GDP in the cytosol. GDPmannose:dolichyl-phosphate O-beta-D-mannosyltransferase (EC 2.4.1.83), encoded by (DPM1 and DPM2 and DPM3) or ALG12.
- dolichyl-phosphate + UDP-glucose → UDP + dolichyl-D-glucosyl-phosphate in the cytosol. UDPglucose:Dolichyl-Phosphate Beta-D-Glucosyltransferase (Liver) (EC 2.4.1.117), encoded by ALG5. PMID 8280060.
- dolichyl-D-glucosyl-phosphate [cytosol] → dolichyl-D-glucosyl-phosphate [endoplasmic reticulum]. Dolichyl Beta-D-Glucosyl Phosphate Flippase (Liver), no gene assigned. PMID 12137737.
- dolichyl-D-glucosyl-phosphate + G00007 → dolichyl-phosphate + G10598 + H+ in the endoplasmic reticulum. dolichyl beta-D-glucosyl phosphate:D-Man-alpha-(1->2)-D-Man-alpha-(1->2)-D-Man-alpha-(1->3)-[D-Man-alpha-(1->2)-D-Man-alpha-(1->3)-[D-Man-alpha-(1->2)-D-Man-alpha-(1->6)]-D-Man-alpha-(1->6)]-D-Man-beta-(1->4)-D-GlcNAc-beta-(1->4)-D-GlcNAc-diphosphodolichol alpha-1,3-glucosyltransferase (EC 2.4.1.267), encoded by ALG6.
- dolichyl-phosphate + H2O → dolichol + Pi in the endoplasmic reticulum. MAR07261 (EC 2.4.1.256), encoded by ALG10.
- dolichol [endoplasmic reticulum] ⇌ dolichol [cytosol]. Dolichol Diffusion, Human (Uterus) (EC 3.6.1.43), no gene assigned.
- dolichyl-phosphate + UDP-glucose → dolichyl-D-glucosyl-phosphate + UDP in the endoplasmic reticulum. UDPglucose:dolichyl-phosphate beta-D-glucosyltransferase (EC 2.4.1.117), encoded by ALG5.
- dolichyl-D-glucosyl-phosphate + G10598 → dolichyl-phosphate + G10599 + H+ in the endoplasmic reticulum. dolichyl beta-D-glucosyl phosphate:D-Glc-alpha-(1->3)-D-Man-alpha-(1->2)-D-Man-alpha-(1->2)-D-Man-alpha-(1->3)-[D-Man-alpha-(1->2)-D-Man-alpha-(1->3)-[D-Man-alpha-(1->2)-D-Man-alpha-(1->6)]-D-Man-alpha-(1->6)]-D-Man-beta-(1->4)-D-GlcNAc-beta-(1->4)-D-GlcNAc-diphosphodolichol alpha-1,3-glucosyltransferase (EC 2.4.1.265), encoded by ALG8.
- dolichyl-D-glucosyl-phosphate + G10599 → (Glc)3 (GlcNAc)2 (Man)9 (PP-Dol)1 + dolichyl-phosphate + H+ in the endoplasmic reticulum. dolichyl beta-D-glucosyl phosphate:D-Glc-alpha-(1->3)-D-Glc-alpha-(1->3)-D-Man-alpha-(1->2)-D-Man-alpha-(1->2)-D-Man-alpha-(1->3)-[D-Man-alpha-(1->2)-D-Man-alpha-(1->3)-[D-Man-alpha-(1->2)-D-Man-alpha-(1->6)]-D-Man-alpha-(1->6)]-D-Man-beta-(1->4)-D-GlcNAc-beta-(1->4)-D-GlcNAc-diphosphodolichol alpha-1,2-glucosyltransferase (EC 2.4.1.256), encoded by ALG10 or ALG10B or ALG8.
- (Glc)3 (GlcNAc)2 (Man)9 (PP-Dol)1 + [protein]-L-asparagine → (alpha-D-Glucosyl)3-(alpha-D-mannosyl)8-beta-D-mannosyl-diacetylchitobiosyl-L-asparagine (protein) + dolichyl-diphosphate + H+ in the endoplasmic reticulum. MAR07285 (EC 2.4.99.18), encoded by (RPN2 and DAD1 and STT3A and RPN1 and DDOST) or (TUSC3 and RPN2 and DAD1 and STT3B and RPN1 and DDOST).
- (alpha-D-Glucosyl)3-(alpha-D-mannosyl)8-beta-D-mannosyl-diacetylchitobiosyl-L-asparagine (protein) + H2O → (alpha-D-Glucosyl)2-(alpha-D-mannosyl)8-beta-D-mannosyl-diacetylchitobiosyl-L-asparagine (protein) + glucose in the endoplasmic reticulum. MAR07286 (EC 3.2.1.106), encoded by MOGS.
- (alpha-D-Glucosyl)2-(alpha-D-mannosyl)8-beta-D-mannosyl-diacetylchitobiosyl-L-asparagine (protein) + H2O → (alpha-D-Glucosyl)-(alpha-D-mannosyl)8-beta-D-mannosyl-diacetylchitobiosyl-L-asparagine (protein) + glucose in the endoplasmic reticulum. MAR07287 (EC 3.2.1.84), encoded by GANAB.
- (alpha-D-Glucosyl)-(alpha-D-mannosyl)8-beta-D-mannosyl-diacetylchitobiosyl-L-asparagine (protein) + H2O → glucosyl-(alpha-D-mannosyl)7-beta-D-mannosyl-diacetylchitobiosyl-L-asparagine, isoform C (protein) + mannose in the endoplasmic reticulum. MAR07288, no gene assigned.
- glucosyl-(alpha-D-mannosyl)7-beta-D-mannosyl-diacetylchitobiosyl-L-asparagine, isoform C (protein) + H2O → glucosyl-(alpha-D-mannosyl)6-beta-D-mannosyl-diacetylchitobiosyl-L-asparagine (protein) + mannose in the endoplasmic reticulum. MAR07291 (EC 3.2.1.113), encoded by MAN1A1 or MAN1C1 or MAN1B1 or MAN1A2.
- (alpha-D-Glucosyl)-(alpha-D-mannosyl)8-beta-D-mannosyl-diacetylchitobiosyl-L-asparagine (protein) + H2O → glucosyl-(alpha-D-mannosyl)7-beta-D-mannosyl-diacetylchitobiosyl-L-asparagine, isoform B (protein) + mannose in the endoplasmic reticulum. MAR07289 (EC 3.2.1.113), encoded by MAN1A1 or MAN1C1 or MAN1B1 or MAN1A2.
- glucosyl-(alpha-D-mannosyl)7-beta-D-mannosyl-diacetylchitobiosyl-L-asparagine, isoform B (protein) + H2O → glucosyl-(alpha-D-mannosyl)6-beta-D-mannosyl-diacetylchitobiosyl-L-asparagine (protein) + mannose in the endoplasmic reticulum. MAR07292, no gene assigned.
- (alpha-D-Glucosyl)-(alpha-D-mannosyl)8-beta-D-mannosyl-diacetylchitobiosyl-L-asparagine (protein) + H2O → (alpha-D-mannosyl)8-beta-D-mannosyl-diacetylchitobiosyl-L-asparagine (protein) + glucose in the endoplasmic reticulum. MAR07290, no gene assigned.
- (alpha-D-mannosyl)8-beta-D-mannosyl-diacetylchitobiosyl-L-asparagine (protein) + H2O → (alpha-D-mannosyl)7-beta-D-mannosyl-diacetylchitobiosyl-L-asparagine, isoform B (protein) + mannose in the endoplasmic reticulum. MAR07293 (EC 3.2.1.113), encoded by MAN1A1 or MAN1C1 or MAN1B1 or MAN1A2.
- dolichyl-diphosphate + H2O → dolichyl-phosphate + H+ + Pi in the endoplasmic reticulum. Dolichyl-diphosphate phosphohydrolase, encoded by DOLPP1.
- dolichyl-D-glucosyl-phosphate + H2O → dolichyl-phosphate + glucose + H+ in the endoplasmic reticulum. MAR08692, no gene assigned.
- dolichyl-diphosphate + H2O → dolichyl-phosphate + H+ + Pi in the cytosol. Dolichyl-diphosphate phosphohydrolase (EC 3.6.1.43), encoded by DOLPP1.
- dolichyl-phosphate-D-mannose + G00006 → dolichyl-phosphate + G10595 + H+ in the endoplasmic reticulum. MAR07274 (EC 2.4.1.258), encoded by ALG3.
- dolichyl-phosphate-D-mannose + G10595 → dolichyl-phosphate + G10596 + H+ in the endoplasmic reticulum. MAR07275 (EC 2.4.1.259), encoded by (DPM1 and DPM2 and DPM3) or ALG9.
- dolichyl-phosphate-D-mannose + G10596 → dolichyl-phosphate + G10597 + H+ in the endoplasmic reticulum. MAR07276 (EC 2.4.1.260), encoded by ALG12 or ALG3.
- dolichyl-phosphate-D-mannose + G10597 → dolichyl-phosphate + G00007 + H+ in the endoplasmic reticulum. MAR07277 (EC 2.4.1.261), encoded by ALG9.
- (alpha-D-Glucosyl)3-(alpha-D-mannosyl)8-beta-D-mannosyl-diacetylchitobiosyl-L-asparagine (protein) + 4 H2O → (alpha-D-mannosyl)7-beta-D-mannosyl-diacetylchitobiosyl-L-asparagine, isoform A (protein) + 3 glucose + mannose in the Golgi apparatus. MAR07301, no gene assigned.
- (alpha-D-mannosyl)7-beta-D-mannosyl-diacetylchitobiosyl-L-asparagine, isoform A (protein) + H2O → (alpha-D-mannosyl)6-beta-D-mannosyl-diacetylchitobiosyl-L-asparagine (protein) (A) + mannose in the Golgi apparatus. MAR07310 (EC 3.2.1.113), encoded by MAN1A1 or MAN1C1 or MAN1B1 or MAN1A2.
- (alpha-D-mannosyl)6-beta-D-mannosyl-diacetylchitobiosyl-L-asparagine (protein) (A) + H2O → (alpha-D-mannosyl)5-beta-D-mannosyl-diacetylchitobiosyl-L-asparagine (protein) (C) + mannose in the Golgi apparatus. MAR07315 (EC 3.2.1.113), encoded by MAN1A1 or MAN1C1 or MAN1B1 or MAN1A2.
- (alpha-D-mannosyl)5-beta-D-mannosyl-diacetylchitobiosyl-L-asparagine (protein) (C) + H2O → (alpha-D-mannosyl)4-beta-D-mannosyl-diacetylchitobiosyl-L-asparagine (protein) + mannose in the Golgi apparatus. MAR07320 (EC 3.2.1.113), encoded by MAN1A1 or MAN1C1 or MAN1B1 or MAN1A2.
- (alpha-D-mannosyl)4-beta-D-mannosyl-diacetylchitobiosyl-L-asparagine (protein) + UDP-N-acetylglucosamine → H+ + nm4masn + UDP in the Golgi apparatus. MAR07323 (EC 2.4.1.101), encoded by MGAT1.
- 2 H2O + nm4masn → 2 mannose + nm2masn in the Golgi apparatus. MAR07324 (EC 3.2.1.114), encoded by MAN2A1 or MAN2A2.
- nm2masn + UDP-N-acetylglucosamine → H+ + n2m2masn + UDP in the Golgi apparatus. MAR07325 (EC 2.4.1.143), encoded by MGAT2.
- n2m2masn + UDP-N-acetylglucosamine → H+ + n2m2nmasn + UDP in the Golgi apparatus. MAR07326 (EC 2.4.1.144), encoded by MGAT3.
- n2m2masn + UDP-N-acetylglucosamine → G00020 + H+ + UDP in the Golgi apparatus. MAR07327 (EC 2.4.1.145), encoded by MGAT4A or MGAT4B or MGAT4C.
- G00020 + UDP-N-acetylglucosamine → G00021 + H+ + UDP in the Golgi apparatus. MAR07328 (EC 2.4.1.155), encoded by MGAT5.
- G00021 + UDP-N-acetylglucosamine → G00022 + H+ + UDP in the Golgi apparatus. MAR07329 (EC 2.4.1.201), encoded by MGAT4C. PMID 10570912.
- GDP-L-fucose + n2m2masn → fn2m2masn + GDP + H+ in the Golgi apparatus. MAR07332 (EC 2.4.1.68), encoded by FUT8.
- fn2m2masn + 2 UDP-galactose → 2 H+ + l2fn2m2masn + 2 UDP in the Golgi apparatus. MAR07333 (EC 2.4.1.38), encoded by B4GALT1 or B4GALT2 or B4GALT5 or B4GALT3.
- 2 CMP-N-acetylneuraminate + l2fn2m2masn → 2 CMP + 2 H+ + PA6 in the Golgi apparatus. MAR07334 (EC 2.4.99.1), encoded by ST6GAL1 or ST6GAL2.
- n2m2masn + UDP-N-acetylglucosamine → H+ + n3m2masn + UDP in the Golgi apparatus. MAR08693 (EC 2.4.1.145), encoded by MGAT4A or MGAT4B or MGAT4C.
- n3m2masn + UDP-N-acetylglucosamine → H+ + n4m2masn + UDP in the Golgi apparatus. MAR08694 (EC 2.4.1.155), encoded by MGAT5.
- n4m2masn + UDP-N-acetylglucosamine → H+ + n5m2masn + UDP in the Golgi apparatus. MAR08695, no gene assigned.
- (alpha-D-mannosyl)7-beta-D-mannosyl-diacetylchitobiosyl-L-asparagine, isoform A (protein) + H2O → (alpha-D-mannosyl)6-beta-D-mannosyl-diacetylchitobiosyl-L-asparagine (protein) (C) + mannose in the Golgi apparatus. MAR07313 (EC 3.2.1.113), encoded by MAN1A1 or MAN1C1 or MAN1B1 or MAN1A2.
- (alpha-D-mannosyl)6-beta-D-mannosyl-diacetylchitobiosyl-L-asparagine (protein) (C) + H2O → (alpha-D-mannosyl)5-beta-D-mannosyl-diacetylchitobiosyl-L-asparagine (protein) (C) + mannose in the Golgi apparatus. MAR07319 (EC 3.2.1.113), encoded by MAN1A1 or MAN1C1 or MAN1B1 or MAN1A2.
- (alpha-D-Glucosyl)2-(alpha-D-mannosyl)8-beta-D-mannosyl-diacetylchitobiosyl-L-asparagine (protein) + 3 H2O → (alpha-D-mannosyl)7-beta-D-mannosyl-diacetylchitobiosyl-L-asparagine, isoform A (protein) + 2 glucose + mannose in the Golgi apparatus. MAR07302, no gene assigned.
- (alpha-D-Glucosyl)-(alpha-D-mannosyl)8-beta-D-mannosyl-diacetylchitobiosyl-L-asparagine (protein) + 2 H2O → (alpha-D-mannosyl)7-beta-D-mannosyl-diacetylchitobiosyl-L-asparagine, isoform A (protein) + glucose + mannose in the Golgi apparatus. MAR07303, no gene assigned.
- glucosyl-(alpha-D-mannosyl)7-beta-D-mannosyl-diacetylchitobiosyl-L-asparagine, isoform C (protein) + 2 H2O → (alpha-D-mannosyl)6-beta-D-mannosyl-diacetylchitobiosyl-L-asparagine (protein) (C) + glucose + mannose in the Golgi apparatus. MAR07304, no gene assigned.
- glucosyl-(alpha-D-mannosyl)7-beta-D-mannosyl-diacetylchitobiosyl-L-asparagine, isoform B (protein) + 2 H2O → (alpha-D-mannosyl)6-beta-D-mannosyl-diacetylchitobiosyl-L-asparagine (protein) (B2) + glucose + mannose in the Golgi apparatus. MAR07305, no gene assigned.
- (alpha-D-mannosyl)6-beta-D-mannosyl-diacetylchitobiosyl-L-asparagine (protein) (B2) + H2O → (alpha-D-mannosyl)5-beta-D-mannosyl-diacetylchitobiosyl-L-asparagine (protein) (B1) + mannose in the Golgi apparatus. MAR07317 (EC 3.2.1.113), encoded by MAN1A1 or MAN1C1 or MAN1B1 or MAN1A2.
- (alpha-D-mannosyl)5-beta-D-mannosyl-diacetylchitobiosyl-L-asparagine (protein) (B1) + H2O → (alpha-D-mannosyl)4-beta-D-mannosyl-diacetylchitobiosyl-L-asparagine (protein) + mannose in the Golgi apparatus. MAR07321 (EC 3.2.1.113), encoded by MAN1A1 or MAN1C1 or MAN1B1 or MAN1A2.
- (alpha-D-mannosyl)6-beta-D-mannosyl-diacetylchitobiosyl-L-asparagine (protein) (B2) + H2O → (alpha-D-mannosyl)5-beta-D-mannosyl-diacetylchitobiosyl-L-asparagine (protein) (B2) + mannose in the Golgi apparatus. MAR07318 (EC 3.2.1.113), encoded by MAN1A1 or MAN1C1 or MAN1B1 or MAN1A2.
- (alpha-D-mannosyl)5-beta-D-mannosyl-diacetylchitobiosyl-L-asparagine (protein) (B2) + H2O → (alpha-D-mannosyl)4-beta-D-mannosyl-diacetylchitobiosyl-L-asparagine (protein) + mannose in the Golgi apparatus. MAR07322 (EC 3.2.1.113), encoded by MAN1A1 or MAN1C1 or MAN1B1 or MAN1A2.
- glucosyl-(alpha-D-mannosyl)6-beta-D-mannosyl-diacetylchitobiosyl-L-asparagine (protein) + 2 H2O → (alpha-D-mannosyl)5-beta-D-mannosyl-diacetylchitobiosyl-L-asparagine (protein) (B1) + glucose + mannose in the Golgi apparatus. MAR07306, no gene assigned.
- (alpha-D-mannosyl)8-beta-D-mannosyl-diacetylchitobiosyl-L-asparagine (protein) + H2O → (alpha-D-mannosyl)7-beta-D-mannosyl-diacetylchitobiosyl-L-asparagine, isoform A (protein) + mannose in the Golgi apparatus. MAR07308 (EC 3.2.1.113), encoded by MAN1A1 or MAN1C1 or MAN1B1 or MAN1A2.
- (alpha-D-mannosyl)8-beta-D-mannosyl-diacetylchitobiosyl-L-asparagine (protein) + H2O → (alpha-D-mannosyl)7-beta-D-mannosyl-diacetylchitobiosyl-L-asparagine, isoform C (protein) + mannose in the Golgi apparatus. MAR07309 (EC 3.2.1.113), encoded by MAN1A1 or MAN1C1 or MAN1B1 or MAN1A2.
- (alpha-D-mannosyl)7-beta-D-mannosyl-diacetylchitobiosyl-L-asparagine, isoform C (protein) + H2O → (alpha-D-mannosyl)6-beta-D-mannosyl-diacetylchitobiosyl-L-asparagine (protein) (C) + mannose in the Golgi apparatus. MAR07314 (EC 3.2.1.113), encoded by MAN1A1 or MAN1C1 or MAN1B1 or MAN1A2.
- (alpha-D-mannosyl)7-beta-D-mannosyl-diacetylchitobiosyl-L-asparagine, isoform B (protein) + H2O → (alpha-D-mannosyl)6-beta-D-mannosyl-diacetylchitobiosyl-L-asparagine (protein) (B1) + mannose in the Golgi apparatus. MAR07311 (EC 3.2.1.113), encoded by MAN1A1 or MAN1C1 or MAN1B1 or MAN1A2.
- (alpha-D-mannosyl)6-beta-D-mannosyl-diacetylchitobiosyl-L-asparagine (protein) (B1) + H2O → (alpha-D-mannosyl)5-beta-D-mannosyl-diacetylchitobiosyl-L-asparagine (protein) (B1) + mannose in the Golgi apparatus. MAR07316 (EC 3.2.1.113), encoded by MAN1A1 or MAN1C1 or MAN1B1 or MAN1A2.
- (alpha-D-mannosyl)7-beta-D-mannosyl-diacetylchitobiosyl-L-asparagine, isoform B (protein) + H2O → (alpha-D-mannosyl)6-beta-D-mannosyl-diacetylchitobiosyl-L-asparagine (protein) (B2) + mannose in the Golgi apparatus. MAR07312 (EC 3.2.1.113), encoded by MAN1A1 or MAN1C1 or MAN1B1 or MAN1A2.
- H2O + PA6 → 6-deoxy-L-galactose + de-Fuc form of PA6 in the extracellular. MAR07580 (EC 3.2.1.51), encoded by FUCA2 or FUCA1.
- H2O + PA6 → 6-deoxy-L-galactose + de-Fuc form of PA6 in the lysosome. MAR07582 (EC 3.2.1.51), encoded by FUCA2 or FUCA1.
- de-Fuc form of PA6 + H2O → [protein]-L-asparagine + de-Fuc form of PA6 (wo peptide linkage) in the lysosome. MAR07574 (EC 3.5.1.26), encoded by AGA.
- de-Fuc form of PA6 (wo peptide linkage) + H2O → de-Fuc, GlcNAc removed PA6 (wo peptide linkage) + N-acetylglucosamine in the lysosome. MAR07575 (EC 3.2.1.96), encoded by ENGASE.
- de-Fuc, GlcNAc removed PA6 (wo peptide linkage) + 2 H2O → l2n2m2mn + 2 N-acetylneuraminate in the lysosome. MAR07576 (EC 3.4.16.5, 3.2.1.18, 3.2.1.23), encoded by CTSA or NEU2 or NEU3 or GLB1 or NEU4 or NEU1.
- 2 H2O + l2n2m2mn → 2 galactose + n2m2mn in the lysosome. MAR07577 (EC 3.1.6.4, 3.2.1.18, 3.2.1.23, 3.4.16.5), encoded by CTSA and GALNS and GLB1 and NEU1.
- 2 H2O + n2m2mn → (alpha-D-mannosyl)2-beta-D-mannosyl-N-acetylglucosamine + 2 N-acetylglucosamine in the lysosome. MAR07578 (EC 3.2.1.52), encoded by HEXB or HEXD or HEXA.
- (alpha-D-mannosyl)2-beta-D-mannosyl-N-acetylglucosamine + 2 H2O → beta-1,4-mannose-N-acetylglucosamine + 2 mannose in the lysosome. MAR07428 (EC 3.2.1.24), encoded by MAN2B2 or MAN2B1 or MAN2C1.
- beta-1,4-mannose-N-acetylglucosamine + H2O → mannose + N-acetylglucosamine in the lysosome. MAR07429 (EC 3.2.1.25), encoded by MANBA.
- H2O + n2m2nmasn → [protein]-L-asparagine + n2m2nm in the lysosome. MAR07585 (EC 3.5.1.26), encoded by AGA.
- H2O + n2m2nm → n2m2nmn + N-acetylglucosamine in the lysosome. MAR07586, encoded by ENGASE.
- 3 H2O + n2m2nmn → (alpha-D-mannosyl)2-beta-D-mannosyl-N-acetylglucosamine + 3 N-acetylglucosamine in the lysosome. MAR07587 (EC 3.2.1.52), encoded by HEXB or HEXD or HEXA.
- 2 H2O + (alpha-D-mannosyl)2-beta-D-mannosyl-N-acetylglucosamine → 2 mannose + beta-1,4-mannose-N-acetylglucosamine in the cytosol. Alpha-Mannosidase (EC 3.2.1.24), encoded by MAN2C1.
- H2O + de-Fuc form of PA6 (wo peptide linkage) → N-acetylglucosamine + de-Fuc, GlcNAc removed PA6 (wo peptide linkage) in the cytosol. Endo-Beta-N-Acetylglucosaminidase (EC 3.2.1.96), encoded by ENGASE. PMID 12114544.
- 2 H2O + de-Fuc, GlcNAc removed PA6 (wo peptide linkage) → 2 N-acetylneuraminate + l2n2m2mn in the cytosol. Sialidase (EC 3.2.1.18), encoded by NEU2 or NEU4. PMID 10191093.
- H2O + n2m2nm → N-acetylglucosamine + n2m2nmn in the cytosol. Endo-Beta-N-Acetylglucosaminidase (EC 3.2.1.96), encoded by ENGASE. PMID 12114544.
- (alpha-D-Glucosyl)-(alpha-D-mannosyl)8-beta-D-mannosyl-diacetylchitobiosyl-L-asparagine (protein) + H2O → (alpha-D-mannosyl)7-beta-D-mannosyl-diacetylchitobiosyl-L-asparagine, isoform A (protein) + Glucose-1,3-Mannose Oligosaccharide in the Golgi apparatus. Endomannosidase (Glc1Man-Producing), Golgi Apparatus, no gene assigned. PMID 11007802, 12770767.
- (alpha-D-Glucosyl)2-(alpha-D-mannosyl)8-beta-D-mannosyl-diacetylchitobiosyl-L-asparagine (protein) + H2O → (alpha-D-mannosyl)7-beta-D-mannosyl-diacetylchitobiosyl-L-asparagine, isoform A (protein) + (2)[Glucose-1,3]-Mannose Oligosaccharide in the Golgi apparatus. Endomannosidase (Glc2Man-Producing), Golgi Apparatus (EC 3.2.1.96), no gene assigned. PMID 11007802, 12770767.
- (alpha-D-Glucosyl)3-(alpha-D-mannosyl)8-beta-D-mannosyl-diacetylchitobiosyl-L-asparagine (protein) + H2O → (alpha-D-mannosyl)7-beta-D-mannosyl-diacetylchitobiosyl-L-asparagine, isoform A (protein) + Glucose-1,2-(2)[Glucose-1,3]-Mannose Oligosaccharide in the Golgi apparatus. Endomannosidase (Glc3Man-Producing), Golgi Apparatus (EC 3.2.1.96), no gene assigned. PMID 11007802, 12770767.
- glucosyl-(alpha-D-mannosyl)7-beta-D-mannosyl-diacetylchitobiosyl-L-asparagine, isoform C (protein) + H2O → (alpha-D-mannosyl)6-beta-D-mannosyl-diacetylchitobiosyl-L-asparagine (protein) (C) + Glucose-1,3-Mannose Oligosaccharide in the Golgi apparatus. Endomannosidase (M6Masnc-Producing), Golgi Apparatus (EC 3.2.1.96), no gene assigned. PMID 11007802.
- glucosyl-(alpha-D-mannosyl)7-beta-D-mannosyl-diacetylchitobiosyl-L-asparagine, isoform B (protein) + H2O → (alpha-D-mannosyl)6-beta-D-mannosyl-diacetylchitobiosyl-L-asparagine (protein) (B2) + Glucose-1,3-Mannose Oligosaccharide in the Golgi apparatus. Endomannosidase (M6Masnb2-Producing), Golgi Apparatus (EC 3.2.1.96), no gene assigned.
- glucosyl-(alpha-D-mannosyl)6-beta-D-mannosyl-diacetylchitobiosyl-L-asparagine (protein) + H2O → (alpha-D-mannosyl)5-beta-D-mannosyl-diacetylchitobiosyl-L-asparagine (protein) (B1) + Glucose-1,3-Mannose Oligosaccharide in the Golgi apparatus. Endomannosidase (M5Masnb1-Producing), Golgi Apparatus (EC 3.2.1.96), no gene assigned.
- farnesyl-PP + isopentenyl-pPP → PPi + trans,trans,cis-geranyl-geranyl-pp in the cytosol. Farnesyltranstransferase (Trans, Trans, Cis-Geranylgeranyl Diphosphate-Generating) (EC 6.3.2.17), no gene assigned.

Subsystem: N-glycan metabolism